Fatty acid oxidation in uncultured Clostridium sp ERR1022438
Subsystem of AGORA2 uncultured Clostridium sp ERR1022438, a genome-scale metabolic model of uncultured Clostridium sp ERR1022438, version 2.01. It holds 9 reactions and 14 genes.

1. acetyl-CoA C-acyltransferase (butanoyl-CoA) (r) (ACACT2r), EC 2.3.1.16
   Acetyl-CoA + Butanoyl-CoA <=> 3-Oxohexanoyl-CoA + Coenzyme A  (cytosol)
   Genes: (uncultured_Clostridium_sp_ERR1022438.RAST.CDS.3328 or uncultured_Clostridium_sp_ERR1022438.RAST.CDS.2766) or (uncultured_Clostridium_sp_ERR1022438.RAST.CDS.3328 or uncultured_Clostridium_sp_ERR1022438.RAST.CDS.2766)

2. acetyl-CoA C-acyltransferase (hexanoyl-CoA) (r) (ACACT3r), EC 2.3.1.16
   Acetyl-CoA + Hexanoyl-CoA (n-C6:0CoA) <=> 3-Oxooctanoyl-CoA + Coenzyme A  (cytosol)
   Genes: uncultured_Clostridium_sp_ERR1022438.RAST.CDS.3328 or uncultured_Clostridium_sp_ERR1022438.RAST.CDS.2766

3. acetyl-CoA C-acyltransferase (octanoyl-CoA) (r) (ACACT4r), EC 2.3.1.16
   Acetyl-CoA + Octanoyl-CoA (n-C8:0CoA) <=> 3-Oxodecanoyl-CoA + Coenzyme A  (cytosol)
   Genes: (uncultured_Clostridium_sp_ERR1022438.RAST.CDS.2766 or uncultured_Clostridium_sp_ERR1022438.RAST.CDS.3328) or (uncultured_Clostridium_sp_ERR1022438.RAST.CDS.3328 or uncultured_Clostridium_sp_ERR1022438.RAST.CDS.2766)

4. acetyl-CoA C-acyltransferase (decanoyl-CoA) (r) (ACACT5r), EC 2.3.1.16
   Acetyl-CoA + Decanoyl-CoA (n-C10:0CoA) <=> 3-Oxododecanoyl-CoA + Coenzyme A  (cytosol)
   Genes: (uncultured_Clostridium_sp_ERR1022438.RAST.CDS.3328 or uncultured_Clostridium_sp_ERR1022438.RAST.CDS.2766) or (uncultured_Clostridium_sp_ERR1022438.RAST.CDS.3328 or uncultured_Clostridium_sp_ERR1022438.RAST.CDS.2766)

5. acetyl-CoA C-acyltransferase (dodecanoyl-CoA) (r) (ACACT6r), EC 2.3.1.16
   Acetyl-CoA + Dodecanoyl-CoA (n-C12:0CoA) <=> 3-Oxotetradecanoyl-CoA + Coenzyme A  (cytosol)
   Genes: (uncultured_Clostridium_sp_ERR1022438.RAST.CDS.2766 or uncultured_Clostridium_sp_ERR1022438.RAST.CDS.3328) or (uncultured_Clostridium_sp_ERR1022438.RAST.CDS.3328 or uncultured_Clostridium_sp_ERR1022438.RAST.CDS.2766)

6. acetyl-CoA C-acyltransferase (tetradecanoyl-CoA) (r) (ACACT7r), EC 2.3.1.16
   Acetyl-CoA + Tetradecanoyl-CoA (n-C14:0CoA) <=> 3-oxopalmitoyl-CoA(4-) + Coenzyme A  (cytosol)
   Genes: uncultured_Clostridium_sp_ERR1022438.RAST.CDS.2766 or uncultured_Clostridium_sp_ERR1022438.RAST.CDS.3328

7. Acetyl Coenzyme A Carboxylase (ACCOAC), EC 6.4.1.2
   Acetyl-CoA + ATP + Bicarbonate => ADP + proton + Malonyl-CoA + hydrogenphosphate  (cytosol)
   Genes: uncultured_Clostridium_sp_ERR1022438.RAST.CDS.756 or (uncultured_Clostridium_sp_ERR1022438.RAST.CDS.2815 or uncultured_Clostridium_sp_ERR1022438.RAST.CDS.5106 or uncultured_Clostridium_sp_ERR1022438.RAST.CDS.754) or (uncultured_Clostridium_sp_ERR1022438.RAST.CDS.2815 or uncultured_Clostridium_sp_ERR1022438.RAST.CDS.5107 or uncultured_Clostridium_sp_ERR1022438.RAST.CDS.1153 or uncultured_Clostridium_sp_ERR1022438.RAST.CDS.754)

8. Malonyl Coenzyme A-Acp Transacylase (MCOATA), EC 2.3.1.85
   acyl carrier protein + Malonyl-CoA <=> Coenzyme A + Malonyl-[acyl-carrier protein]  (cytosol)
   Genes: (uncultured_Clostridium_sp_ERR1022438.RAST.CDS.1147 or uncultured_Clostridium_sp_ERR1022438.RAST.CDS.5113) or (uncultured_Clostridium_sp_ERR1022438.RAST.CDS.263 or uncultured_Clostridium_sp_ERR1022438.RAST.CDS.2664 or uncultured_Clostridium_sp_ERR1022438.RAST.CDS.843 or uncultured_Clostridium_sp_ERR1022438.RAST.CDS.1145)

9. Acetyl Coenzyme A Acp Transacylase (ACOATA), EC 2.3.1.38
   acyl carrier protein + Acetyl-CoA <=> Acetyl-ACP + Coenzyme A  (cytosol)
   Genes: uncultured_Clostridium_sp_ERR1022438.RAST.CDS.1145 or uncultured_Clostridium_sp_ERR1022438.RAST.CDS.843 or uncultured_Clostridium_sp_ERR1022438.RAST.CDS.2664 or uncultured_Clostridium_sp_ERR1022438.RAST.CDS.263